Organism: Mus musculus
Category: Metabolic

Description
A triglyceride (TG, triacylglycerol, TAG, or triacylglyceride) is an ester derived from glycerol and three fatty acids. Triglycerides are the main constituents of body fat in humans and other animals, as well as vegetable fat. They are also present in the blood to enable the bidirectional transference of adipose fat and blood glucose from the liver, and are a major component of human skin oils (Wikipedia). De novo biosynthesis of triglycerides is also known as the phosphatidic acid pathway, and it is mainly associated with the liver and adipose tissue. All membrane-localized enzymes are coloured dark green in the image. First, dihydroxyacetone phosphate (or glycerone phosphate) from glycolysis is used by the cytosolic enzyme glycerol-3-phosphate dehydrogenase [NAD(+)] to synthesize sn-glycerol 3-phosphate. Second, the mitochondrial outer membrane enzyme glycerol-3-phosphate acyltransferase esterifies an acyl-group to the sn-1 position of sn-glycerol 3-phosphate to form 1-acyl-sn-glycerol 3-phosphate (lysophosphatidic acid or LPA). The next three steps are localized to the endoplasmic reticulum membrane. The enzyme 1-acyl-sn-glycerol-3-phosphate acyltransferase converts LPA into phosphatidic acid (1,2-diacyl-sn-glycerol 3-phosphate) by esterifying an acyl-group to the sn-2 position of the glycerol backbone. Next, magnesium-dependent phosphatidate phosphatase catalyzes the conversion of phosphatidic acid into diacylglycerol. Last, the enzyme diacylglycerol O-acyltransferase synthesizes triacylglycerol from diacylglycerol and a fatty acyl-CoA.

Reactions
1. NADH + Dihydroxyacetone phosphate + Hydrogen Ion => NAD + Glycerol 3-phosphate; enzyme: Glycerol-3-phosphate dehydrogenase [NAD(+)], cytoplasmic (Gpd1)
2. Linoleoyl-CoA + Glycerol 3-phosphate => Coenzyme A + LPA(18:2(9Z,12Z)/0:0); enzyme: Glycerol-3-phosphate acyltransferase 1, mitochondrial (Gpam)
3. Transport: LPA(18:2(9Z,12Z)/0:0) [Mitochondrial Outer Membrane] => LPA(18:2(9Z,12Z)/0:0) [Endoplasmic Reticulum Membrane]
4. Linoleoyl-CoA + LPA(18:2(9Z,12Z)/0:0) => Coenzyme A + PA(18:2(9Z,12Z)/18:2(9Z,12Z)); enzyme: 1-acyl-sn-glycerol-3-phosphate acyltransferase beta (Agpat2)
5. Water + PA(18:2(9Z,12Z)/18:2(9Z,12Z)) => DG(18:2(9Z,12Z)/18:2(9Z,12Z)/0:0) + Phosphate; enzyme: Phosphatidate phosphatase LPIN1 (Lpin1)
6. DG(18:2(9Z,12Z)/18:2(9Z,12Z)/0:0) + Docosadienoyl-CoA => Coenzyme A + TG(18:2(9Z,12Z)/18:2(9Z,12Z)/22:2(13Z,16Z)); enzyme: Diacylglycerol O-acyltransferase 1 (Dgat1)

Linked pathways
Glycolysis via Dihydroxyacetone phosphate

Proteins
Diacylglycerol O-acyltransferase 1 (Dgat1, Q9Z2A7); Glycerol-3-phosphate acyltransferase 1, mitochondrial (Gpam, Q61586); Phosphatidate phosphatase LPIN1 (Lpin1, Q91ZP3); 1-acyl-sn-glycerol-3-phosphate acyltransferase beta (Agpat2, Q8K3K7); Glycerol-3-phosphate dehydrogenase [NAD(+)], cytoplasmic (Gpd1, P13707)

Metabolites
Coenzyme A; DG(18:2(9Z,12Z)/18:2(9Z,12Z)/0:0); Dihydroxyacetone phosphate; Docosadienoyl-CoA; Glycerol 3-phosphate; Hydrogen Ion; LPA(18:2(9Z,12Z)/0:0); Linoleoyl-CoA; NAD; NADH; PA(18:2(9Z,12Z)/18:2(9Z,12Z)); Phosphate; TG(18:2(9Z,12Z)/18:2(9Z,12Z)/22:2(13Z,16Z)); Water

Pathway: De Novo Triacylglycerol Biosynthesis TG(18:2(9Z,12Z)/18:2(9Z,12Z)/22:2(13Z,16Z)) (SMP0066640, PW067650)